AGORA2 Streptococcus agalactiae PR06: Vitamin A metabolism
Organism: Streptococcus agalactiae PR06
4 reactions and 6 genes.

1. Retinol Dehydrogenase (All-Trans), EC 1.1.1.1, 1.1.1.105
   NAD+ + All-trans-Retinol <=> H+ + NADH + All-trans-Retinal  (cytosol)
   Genes: QOR44_RS07990 [WP_001200719.1] or G423_RS0108920 or G423_RS0108915
   Rhea 21287; KEGG R02124; MetaNetX MNXR103439

2. Retinol Isomerase (11-Cis), EC 5.2.1.7
   All-trans-Retinol <=> 11-cis-retinol  (cytosol)
   Genes: tpiA [WP_000087883.1]
   MetaNetX MNXR104002

3. Long-Chain-Alcohol O-Fatty-Acyltransferase, EC 2.3.1.75, 2.3.1.76, 2.3.1.135
   Palmitoyl-CoA (n-C16:0CoA) + 11-cis-retinol <=> 11-Cis-Retinyl-Palmitate + CoA  (cytosol)
   Genes: G423_RS0109750 or WP_032455489.1
   KEGG R08381

4. Acyl-CoA:retinol O-acyltransferase
   Acyl coenzyme A + All-trans-Retinol <=> Retinyl Ester + CoA + H+  (cytosol)
   Genes: WP_032455489.1 or G423_RS0109750

Genes: G423_RS0109750, WP_032455489.1, QOR44_RS07990, G423_RS0108920, G423_RS0108915, tpiA